A KEGG organism pathway
Organism: Microbacterium sp. che218 (Prokaryotes > Bacteria > Actinomycetota > Microbacterium)
Projected from a reference pathway through KEGG orthologs, so not all of it need apply to this organism.
Only part of this genome's gene assignments is listed here.

[Reaction sequence 1]
(1) L-Serine <=> O-Acetyl-L-serine. L-Serine + Acetyl-CoA <=> O-Acetyl-L-serine + CoA (R00586, EC 2.3.1.30). Catalysed by serine O-acetyltransferase: cysE (CHE218_11250).
(2) O-Acetyl-L-serine + Hydrogen sulfide => L-Cysteine. O-Acetyl-L-serine + Hydrogen sulfide <=> L-Cysteine + Acetate (R00897, EC 2.5.1.47). Catalysed by cysteine synthase: cysK (CHE218_11240).

[Further reactions]
  L-Methionine => S-Adenosyl-L-methionine. Orthophosphate + Diphosphate + S-Adenosyl-L-methionine <=> ATP + L-Methionine + H2O (R00177, EC 2.5.1.6). Catalysed by S-adenosylmethionine synthetase: metK (CHE218_06080).
  5-Methylthio-D-ribose => S-Methyl-5-thio-D-ribose 1-phosphate. ATP + 5-Methylthio-D-ribose <=> ADP + S-Methyl-5-thio-D-ribose 1-phosphate (R04143, EC 2.7.1.100). Catalysed by 5-methylthioribose kinase: mtnK (CHE218_24400).
  S-Methyl-5-thio-D-ribose 1-phosphate <=> S-Methyl-5-thio-D-ribulose 1-phosphate (R04420, EC 5.3.1.23). Catalysed by methylthioribose-1-phosphate isomerase: CHE218_24430.
  2,3-Diketo-5-methylthiopentyl-1-phosphate => 1,2-Dihydroxy-5-(methylthio)pent-1-en-3-one. 2,3-Diketo-5-methylthiopentyl-1-phosphate + H2O <=> 1,2-Dihydroxy-5-(methylthio)pent-1-en-3-one + Orthophosphate (R07395, EC 3.1.3.77). Catalysed by enolase-phosphatase E1: mtnC (CHE218_24420).
  L-Homoserine => O-Phospho-L-homoserine. ATP + L-Homoserine <=> ADP + O-Phospho-L-homoserine (R01771, EC 2.7.1.39). Catalysed by homoserine kinase: thrB (CHE218_11300).
  L-Homocysteine => L-Methionine. S-Methyl-L-methionine + L-Homocysteine <=> 2 L-Methionine (R11063, EC 2.1.1.10). Catalysed by homocysteine S-methyltransferase: mmuM (CHE218_27050).
  3-Sulfino-L-alanine => 3-Sulfinylpyruvate. 3-Sulfino-L-alanine + 2-Oxoglutarate <=> 3-Sulfinylpyruvate + L-Glutamate (R02619, EC 2.6.1.1). Catalysed by aspartate aminotransferase: CHE218_28890.
  L-Cysteine <=> Mercaptopyruvate. L-Cysteine + 2-Oxoglutarate <=> Mercaptopyruvate + Glutamate (R00896, EC 2.6.1.1). Catalysed by aspartate aminotransferase: CHE218_28890.
  L-Cysteate <=> 3-Sulfopyruvate. L-Cysteate + 2-Oxoglutarate <=> 3-Sulfopyruvate + L-Glutamate (R02433, EC 2.6.1.1). Catalysed by aspartate aminotransferase: CHE218_28890.
  O-Phospho-L-serine <=> 3-Phosphonooxypyruvate. O-Phospho-L-serine + 2-Oxoglutarate <=> 3-Phosphonooxypyruvate + L-Glutamate (R04173, EC 2.6.1.52). Catalysed by phosphoserine aminotransferase: serC (CHE218_31890).
  3-Phosphonooxypyruvate <=> 3-Phospho-D-glycerate. 3-Phospho-D-glycerate + NAD+ <=> 3-Phosphonooxypyruvate + NADH + H+ (R01513, EC 1.1.1.95). Catalysed by D-3-phosphoglycerate dehydrogenase / 2-oxoglutarate reductase: serA (CHE218_02280).
  O-Phospho-L-serine => L-Cysteine. O-Phospho-L-serine + Hydrogen sulfide <=> L-Cysteine + Orthophosphate (R07274, EC 2.5.1.47). Catalysed by cysteine synthase: cysK.

Name of this pathway: Cysteine and methionine metabolism - Microbacterium sp. che218
KEGG pathway micm00270
Class: Metabolism > Amino acid metabolism

[Modules complete in this genome]
  Cysteine biosynthesis, serine => cysteine (M00021)
